Biosynthesis of amino acids - Pseudodesulfovibrio portus
KEGG pathway ppor01230
Organism: Pseudodesulfovibrio portus (Prokaryotes > Bacteria > Thermodesulfobacteriota > Pseudodesulfovibrio)
Genes are placed on KEGG's reference pathway by orthology. The organism may not use every step.
Class: Pathway map

This map presents a modular architecture of the biosynthesis pathways of twenty amino acids, which may be viewed as consisting of the core part and its extensions. The core part is the KEGG module for conversion of three-carbon compounds from glyceraldehyde-3P to pyruvate, together with the pathways around serine and glycine. This KEGG module is the most conserved one in the KEGG MODULE database and is found in almost all the completely sequenced genomes. The extensions are the pathways containing the reaction modules RM001, RM033, RM032, and RM002 for biosynthesis of branched-chain amino acids (left) and basic amino acids (bottom), and the pathways for biosynthesis of histidine and aromatic amino acids (top right). It is interesting to note that the so-called essential amino acids that cannot be synthesized in human and other organisms generally appear in these extensions. Furthermore, the bottom extension of basic amino acids appears to be most divergent containing multiple pathways for lysine biosynthesis and multiple gene sets for arginine biosynthesis.

Valine/isoleucine biosynthesis, pyruvate => valine / 2-oxobutanoate => isoleucine (module M00019, complete in this genome)
1) Pyruvate => (S)-2-Acetolactate. (S)-2-Acetolactate + CO2 <=> 2 Pyruvate (R00226, EC 2.2.1.6). Catalysed by acetolactate synthase I/II/III large subunit: ilvB-2 (JCM14722_00720), ilvB-1 (JCM14722_01500); acetolactate synthase I/III small subunit: ilvH (JCM14722_00730), JCM14722_01510, ilvN-1 (JCM14722_17680).
2) (S)-2-Acetolactate <=> 3-Hydroxy-3-methyl-2-oxobutanoic acid (R05071, EC 1.1.1.86). Catalysed by ketol-acid reductoisomerase: ilvC (JCM14722_00740).
3) 3-Hydroxy-3-methyl-2-oxobutanoic acid => (R)-2,3-Dihydroxy-3-methylbutanoate. (R)-2,3-Dihydroxy-3-methylbutanoate + NADP+ <=> 3-Hydroxy-3-methyl-2-oxobutanoic acid + NADPH + H+ (R04440, EC 1.1.1.86). Catalysed by ketol-acid reductoisomerase: ilvC.
- Alternative to steps 2-3: (S)-2-Acetolactate => (R)-2,3-Dihydroxy-3-methylbutanoate. (R)-2,3-Dihydroxy-3-methylbutanoate + NADP+ <=> (S)-2-Acetolactate + NADPH + H+ (R04439, EC 1.1.1.86). Catalysed by ketol-acid reductoisomerase: ilvC.
4) (R)-2,3-Dihydroxy-3-methylbutanoate => 3-Methyl-2-oxobutanoic acid. (R)-2,3-Dihydroxy-3-methylbutanoate <=> 3-Methyl-2-oxobutanoic acid + H2O (R04441, EC 4.2.1.9). Catalysed by dihydroxy-acid dehydratase: ilvD (JCM14722_13400).
5) 3-Methyl-2-oxobutanoic acid <=> L-Valine. L-Valine + 2-Oxoglutarate <=> 3-Methyl-2-oxobutanoic acid + L-Glutamate (R01214, EC 2.6.1.42). Catalysed by branched-chain amino acid aminotransferase: ilvE (JCM14722_03320), JCM14722_04650.
6) New starting compound: 2-Oxobutanoate => (S)-2-Aceto-2-hydroxybutanoate. Pyruvate + 2-Oxobutanoate <=> (S)-2-Aceto-2-hydroxybutanoate + CO2 (R08648, EC 2.2.1.6). Catalysed by acetolactate synthase I/II/III large subunit: ilvB-2, ilvB-1; acetolactate synthase I/III small subunit: ilvH, JCM14722_01510, ilvN-1.
7) (S)-2-Aceto-2-hydroxybutanoate <=> (R)-3-Hydroxy-3-methyl-2-oxopentanoate (R05069, EC 1.1.1.86). Catalysed by ketol-acid reductoisomerase: ilvC.
8) (R)-3-Hydroxy-3-methyl-2-oxopentanoate => (R)-2,3-Dihydroxy-3-methylpentanoate. (R)-2,3-Dihydroxy-3-methylpentanoate + NADP+ <=> (R)-3-Hydroxy-3-methyl-2-oxopentanoate + NADPH + H+ (R05068, EC 1.1.1.86). Catalysed by ketol-acid reductoisomerase: ilvC.
9) (R)-2,3-Dihydroxy-3-methylpentanoate => (S)-3-Methyl-2-oxopentanoic acid. (R)-2,3-Dihydroxy-3-methylpentanoate <=> (S)-3-Methyl-2-oxopentanoic acid + H2O (R05070, EC 4.2.1.9). Catalysed by dihydroxy-acid dehydratase: ilvD.
10) (S)-3-Methyl-2-oxopentanoic acid <=> L-Isoleucine. L-Isoleucine + 2-Oxoglutarate <=> (S)-3-Methyl-2-oxopentanoic acid + L-Glutamate (R02199, EC 2.6.1.42). Catalysed by branched-chain amino acid aminotransferase: ilvE, JCM14722_04650.

Lysine biosynthesis, DAP aminotransferase pathway, aspartate => lysine (module M00527, complete in this genome)
1) L-Aspartate => 4-Phospho-L-aspartate. ATP + L-Aspartate <=> ADP + 4-Phospho-L-aspartate (R00480, EC 2.7.2.4). Catalysed by aspartate kinase: JCM14722_01020.
2) 4-Phospho-L-aspartate => L-Aspartate 4-semialdehyde. L-Aspartate 4-semialdehyde + Orthophosphate + NADP+ <=> 4-Phospho-L-aspartate + NADPH + H+ (R02291, EC 1.2.1.11). Catalysed by aspartate-semialdehyde dehydrogenase: asd (JCM14722_04660).
3) L-Aspartate 4-semialdehyde => (2S,4S)-4-Hydroxy-2,3,4,5-tetrahydrodipicolinate. L-Aspartate 4-semialdehyde + Pyruvate <=> (2S,4S)-4-Hydroxy-2,3,4,5-tetrahydrodipicolinate + H2O (R10147, EC 4.3.3.7). Catalysed by 4-hydroxy-tetrahydrodipicolinate synthase: dapA (JCM14722_02900).
4) (2S,4S)-4-Hydroxy-2,3,4,5-tetrahydrodipicolinate => 2,3,4,5-Tetrahydrodipicolinate. 2,3,4,5-Tetrahydrodipicolinate + NAD+ + H2O <=> (2S,4S)-4-Hydroxy-2,3,4,5-tetrahydrodipicolinate + NADH + H+ (R04198, EC 1.17.1.8). Catalysed by 4-hydroxy-tetrahydrodipicolinate reductase: dapB (JCM14722_00440). Alternatively: 2,3,4,5-Tetrahydrodipicolinate + NADP+ + H2O <=> (2S,4S)-4-Hydroxy-2,3,4,5-tetrahydrodipicolinate + NADPH + H+ (R04199, EC 1.17.1.8). Catalysed by 4-hydroxy-tetrahydrodipicolinate reductase: dapB.
5) 2,3,4,5-Tetrahydrodipicolinate => LL-2,6-Diaminoheptanedioate. LL-2,6-Diaminoheptanedioate + 2-Oxoglutarate <=> 2,3,4,5-Tetrahydrodipicolinate + L-Glutamate + H2O (R07613, EC 2.6.1.83). Catalysed by LL-diaminopimelate aminotransferase: dapL (JCM14722_02250).
6) LL-2,6-Diaminoheptanedioate <=> meso-2,6-Diaminoheptanedioate (R02735, EC 5.1.1.7). Catalysed by diaminopimelate epimerase: dapF (JCM14722_21270).
7) meso-2,6-Diaminoheptanedioate => L-Lysine. meso-2,6-Diaminoheptanedioate <=> L-Lysine + CO2 (R00451, EC 4.1.1.20). Catalysed by diaminopimelate decarboxylase: lysA-1 (JCM14722_02330).

Tryptophan biosynthesis, chorismate => tryptophan (module M00023, complete in this genome)
1) Chorismate => Anthranilate. Chorismate + Ammonia <=> Anthranilate + Pyruvate + H2O (R00985, EC 4.1.3.27). Catalysed by anthranilate synthase component I: JCM14722_26330; anthranilate synthase component II: trpG (JCM14722_26320). Alternatively: Chorismate + L-Glutamine <=> Anthranilate + Pyruvate + L-Glutamate (R00986, EC 4.1.3.27). Catalysed by anthranilate synthase component I: JCM14722_26330; anthranilate synthase component II: trpG.
2) Anthranilate => N-(5-Phospho-D-ribosyl)anthranilate. N-(5-Phospho-D-ribosyl)anthranilate + Diphosphate <=> Anthranilate + 5-Phospho-alpha-D-ribose 1-diphosphate (R01073, EC 2.4.2.18). Catalysed by anthranilate phosphoribosyltransferase: trpD (JCM14722_26310).
3) N-(5-Phospho-D-ribosyl)anthranilate <=> 1-(2-Carboxyphenylamino)-1-deoxy-D-ribulose 5-phosphate (R03509, EC 5.3.1.24). Catalysed by phosphoribosylanthranilate isomerase: trpF (JCM14722_26290).
4) 1-(2-Carboxyphenylamino)-1-deoxy-D-ribulose 5-phosphate => Indoleglycerol phosphate. 1-(2-Carboxyphenylamino)-1-deoxy-D-ribulose 5-phosphate <=> Indoleglycerol phosphate + CO2 + H2O (R03508, EC 4.1.1.48). Catalysed by indole-3-glycerol phosphate synthase: trpC (JCM14722_26300).
5) Indoleglycerol phosphate => L-Tryptophan. L-Serine + Indoleglycerol phosphate <=> L-Tryptophan + D-Glyceraldehyde 3-phosphate + H2O (R02722, EC 4.2.1.20). Catalysed by tryptophan synthase alpha chain: trpA (JCM14722_26270); tryptophan synthase beta chain: trpB-2 (JCM14722_26280); tryptophan synthase beta chain: trpB2 (JCM14722_26920).

Glycolysis, core module involving three-carbon compounds (module M00002, complete in this genome)
1) Glycerone phosphate <=> D-Glyceraldehyde 3-phosphate. D-Glyceraldehyde 3-phosphate <=> Glycerone phosphate (R01015, EC 5.3.1.1). Catalysed by triosephosphate isomerase (TIM): tpiA (JCM14722_01960).
2) D-Glyceraldehyde 3-phosphate <=> 3-Phospho-D-glyceroyl phosphate. D-Glyceraldehyde 3-phosphate + Orthophosphate + NAD+ <=> 3-Phospho-D-glyceroyl phosphate + NADH + H+ (R01061, EC 1.2.1.12). Catalysed by glyceraldehyde 3-phosphate dehydrogenase (phosphorylating): gap-2 (JCM14722_00990), JCM14722_15100.
3) 3-Phospho-D-glyceroyl phosphate <=> 3-Phospho-D-glycerate. ATP + 3-Phospho-D-glycerate <=> ADP + 3-Phospho-D-glyceroyl phosphate (R01512, EC 2.7.2.3). Catalysed by phosphoglycerate kinase: pgk (JCM14722_01950).
4) 3-Phospho-D-glycerate <=> 2-Phospho-D-glycerate. 2-Phospho-D-glycerate <=> 3-Phospho-D-glycerate (R01518, EC 5.4.2.11, 5.4.2.12). Catalysed by 2,3-bisphosphoglycerate-dependent phosphoglycerate mutase: gpmA (JCM14722_04890); 2,3-bisphosphoglycerate-independent phosphoglycerate mutase: gpmI (JCM14722_00520); 2,3-bisphosphoglycerate-independent phosphoglycerate mutase: apgM (JCM14722_03350).
5) 2-Phospho-D-glycerate <=> Phosphoenolpyruvate. 2-Phospho-D-glycerate <=> Phosphoenolpyruvate + H2O (R00658, EC 4.2.1.11). Catalysed by enolase 1/2/3: eno (JCM14722_19280).
6) Phosphoenolpyruvate => Pyruvate. ATP + Pyruvate <=> ADP + Phosphoenolpyruvate (R00200, EC 2.7.1.40). Catalysed by pyruvate kinase: pyk (JCM14722_12330).

Ornithine biosynthesis, glutamate => ornithine (module M00028, complete in this genome)
1) L-Glutamate => N-Acetyl-L-glutamate. Acetyl-CoA + L-Glutamate <=> CoA + N-Acetyl-L-glutamate (R00259, EC 2.3.1.1). Catalysed by amino-acid N-acetyltransferase: JCM14722_19610; glutamate N-acetyltransferase / amino-acid N-acetyltransferase: argJ (JCM14722_14650).
2) N-Acetyl-L-glutamate => N-Acetyl-L-glutamate 5-phosphate. ATP + N-Acetyl-L-glutamate <=> ADP + N-Acetyl-L-glutamate 5-phosphate (R02649, EC 2.7.2.8). Catalysed by acetylglutamate kinase: argB (JCM14722_10990).
3) N-Acetyl-L-glutamate 5-phosphate => N-Acetyl-L-glutamate 5-semialdehyde. N-Acetyl-L-glutamate 5-semialdehyde + Orthophosphate + NADP+ <=> N-Acetyl-L-glutamate 5-phosphate + NADPH + H+ (R03443, EC 1.2.1.38). Catalysed by N-acetyl-gamma-glutamyl-phosphate reductase: argC (JCM14722_08870).
4) N-Acetyl-L-glutamate 5-semialdehyde => N-Acetylornithine. N-Acetylornithine + 2-Oxoglutarate <=> N-Acetyl-L-glutamate 5-semialdehyde + L-Glutamate (R02283, EC 2.6.1.11). Catalysed by acetylornithine/N-succinyldiaminopimelate aminotransferase: argD (JCM14722_02560).
5) N-Acetylornithine => L-Ornithine. N-Acetylornithine + L-Glutamate <=> L-Ornithine + N-Acetyl-L-glutamate (R02282, EC 2.3.1.35). Catalysed by glutamate N-acetyltransferase / amino-acid N-acetyltransferase: argJ.

Pentose phosphate pathway, non-oxidative phase, fructose-6P => ribose-5P (module M00007, complete in this genome)
1) D-Fructose 6-phosphate + D-Glyceraldehyde 3-phosphate <=> D-Erythrose 4-phosphate + D-Xylulose 5-phosphate (R01067, EC 2.2.1.1). Catalysed by transketolase: JCM14722_05320, tktB (JCM14722_05330), tkt (JCM14722_19530).
2) D-Erythrose 4-phosphate + D-Fructose 6-phosphate <=> Sedoheptulose 7-phosphate + D-Glyceraldehyde 3-phosphate. Sedoheptulose 7-phosphate + D-Glyceraldehyde 3-phosphate <=> D-Erythrose 4-phosphate + D-Fructose 6-phosphate (R08575, EC 2.2.1.2). Catalysed by transaldolase: JCM14722_14230.
3) Sedoheptulose 7-phosphate + D-Glyceraldehyde 3-phosphate <=> D-Ribose 5-phosphate + D-Xylulose 5-phosphate (R01641, EC 2.2.1.1). Catalysed by transketolase: JCM14722_05320, tktB, tkt.
4) D-Xylulose 5-phosphate <=> D-Ribulose 5-phosphate. D-Ribulose 5-phosphate <=> D-Xylulose 5-phosphate (R01529, EC 5.1.3.1). Catalysed by ribulose-phosphate 3-epimerase: rpe (JCM14722_28830).
5) D-Ribulose 5-phosphate <=> D-Ribose 5-phosphate. D-Ribose 5-phosphate <=> D-Ribulose 5-phosphate (R01056, EC 5.3.1.6). Catalysed by ribose 5-phosphate isomerase B: JCM14722_19540.

Citrate cycle, first carbon oxidation, oxaloacetate => 2-oxoglutarate (module M00010, complete in this genome)
1) Oxaloacetate + Acetyl-CoA => Citrate. Citrate + CoA <=> Acetyl-CoA + H2O + Oxaloacetate (R00351, EC 2.3.3.1). Catalysed by citrate synthase: gltA_1 (JCM14722_08920).
2) Citrate => Isocitrate. Citrate <=> cis-Aconitate + H2O (R01325, EC 4.2.1.3). Catalysed by aconitate hydratase: JCM14722_15860. Then: Isocitrate <=> cis-Aconitate + H2O (R01900, EC 4.2.1.3). Catalysed by aconitate hydratase: JCM14722_15860. Alternatively: Citrate <=> Isocitrate (R01324, EC 4.2.1.3). Catalysed by aconitate hydratase: JCM14722_15860.
3) Isocitrate => 2-Oxoglutarate. Isocitrate + NADP+ <=> Oxalosuccinate + NADPH + H+ (R01899, EC 1.1.1.42). Catalysed by isocitrate dehydrogenase: icd (JCM14722_26900). Then: Oxalosuccinate <=> 2-Oxoglutarate + CO2 (R00268, EC 1.1.1.42). Catalysed by isocitrate dehydrogenase: icd. Alternatively: Isocitrate + NADP+ <=> 2-Oxoglutarate + CO2 + NADPH + H+ (R00267, EC 1.1.1.42). Catalysed by isocitrate dehydrogenase: icd.

Proline biosynthesis, glutamate => proline (module M00015, complete in this genome)
1) L-Glutamate => L-Glutamyl 5-phosphate. ATP + L-Glutamate <=> ADP + L-Glutamyl 5-phosphate (R00239, EC 2.7.2.11). Catalysed by glutamate 5-kinase: proB (JCM14722_10910).
2) L-Glutamyl 5-phosphate => L-Glutamate 5-semialdehyde. L-Glutamate 5-semialdehyde + Orthophosphate + NADP+ <=> L-Glutamyl 5-phosphate + NADPH + H+ (R03313, EC 1.2.1.41). Catalysed by glutamate-5-semialdehyde dehydrogenase: proA (JCM14722_27330).
3) L-Glutamate 5-semialdehyde => (S)-1-Pyrroline-5-carboxylate. L-Glutamate 5-semialdehyde <=> (S)-1-Pyrroline-5-carboxylate + H2O (R03314). Non-enzymatic.
4) (S)-1-Pyrroline-5-carboxylate => L-Proline. L-Proline + NADP+ <=> (S)-1-Pyrroline-5-carboxylate + NADPH + H+ (R01251, EC 1.5.1.2). Catalysed by pyrroline-5-carboxylate reductase: proC (JCM14722_02680).

Arginine biosynthesis, ornithine => arginine (module M00844, complete in this genome)
1) Carbamoyl phosphate + L-Ornithine => L-Citrulline. Carbamoyl phosphate + L-Ornithine <=> Orthophosphate + L-Citrulline (R01398, EC 2.1.3.3). Catalysed by ornithine carbamoyltransferase: argF (JCM14722_06560).
2) L-Citrulline + L-Aspartate => N-(L-Arginino)succinate. ATP + L-Citrulline + L-Aspartate <=> AMP + Diphosphate + N-(L-Arginino)succinate (R01954, EC 6.3.4.5). Catalysed by argininosuccinate synthase: argG (JCM14722_06550).
3) N-(L-Arginino)succinate => L-Arginine + Fumarate. N-(L-Arginino)succinate <=> Fumarate + L-Arginine (R01086, EC 4.3.2.1). Catalysed by argininosuccinate lyase: argH (JCM14722_06540).

Cysteine biosynthesis, serine => cysteine (module M00021, complete in this genome)
1) L-Serine => O-Acetyl-L-serine. L-Serine + Acetyl-CoA <=> O-Acetyl-L-serine + CoA (R00586, EC 2.3.1.30). Catalysed by serine O-acetyltransferase: cysE (JCM14722_01390).
2) O-Acetyl-L-serine + Hydrogen sulfide => L-Cysteine. O-Acetyl-L-serine + Hydrogen sulfide <=> L-Cysteine + Acetate (R00897, EC 2.5.1.47). Catalysed by cysteine synthase: cysK (JCM14722_01400).

Lysine biosynthesis, succinyl-DAP pathway, aspartate => lysine (module M00016, partly present)
1) L-Aspartate => 4-Phospho-L-aspartate. Reaction R00480 (JCM14722_01020), as in step 1 of module M00527.
2) 4-Phospho-L-aspartate => L-Aspartate 4-semialdehyde. Reaction R02291 (asd), as in step 2 of module M00527.
3) L-Aspartate 4-semialdehyde => (2S,4S)-4-Hydroxy-2,3,4,5-tetrahydrodipicolinate. Reaction R10147 (dapA), as in step 3 of module M00527.
4) (2S,4S)-4-Hydroxy-2,3,4,5-tetrahydrodipicolinate => 2,3,4,5-Tetrahydrodipicolinate. Reaction R04198 (dapB), as in step 4 of module M00527. Alternatively: Reaction R04199 (dapB), as in step 4 of module M00527.
5) 2,3,4,5-Tetrahydrodipicolinate => N-Succinyl-2-L-amino-6-oxoheptanedioate. Reaction R04365. No gene is listed for this step.
6) N-Succinyl-2-L-amino-6-oxoheptanedioate => N-Succinyl-LL-2,6-diaminoheptanedioate. N-Succinyl-LL-2,6-diaminoheptanedioate + 2-Oxoglutarate <=> N-Succinyl-2-L-amino-6-oxoheptanedioate + L-Glutamate (R04475, EC 2.6.1.17). Catalysed by acetylornithine/N-succinyldiaminopimelate aminotransferase: argD.
7) N-Succinyl-LL-2,6-diaminoheptanedioate => LL-2,6-Diaminoheptanedioate. N-Succinyl-LL-2,6-diaminoheptanedioate + H2O <=> Succinate + LL-2,6-Diaminoheptanedioate (R02734, EC 3.5.1.18). Catalysed by succinyl-diaminopimelate desuccinylase: JCM14722_02810.
8) LL-2,6-Diaminoheptanedioate => meso-2,6-Diaminoheptanedioate. Reaction R02735 (dapF), as in step 6 of module M00527.
9) meso-2,6-Diaminoheptanedioate => L-Lysine. Reaction R00451 (lysA-1), as in step 7 of module M00527.

Histidine biosynthesis, PRPP => histidine (module M00026, partly present)
1) 5-Phospho-alpha-D-ribose 1-diphosphate => 1-(5-Phospho-D-ribosyl)-ATP. 1-(5-Phospho-D-ribosyl)-ATP + Diphosphate <=> ATP + 5-Phospho-alpha-D-ribose 1-diphosphate (R01071, EC 2.4.2.17). Catalysed by ATP phosphoribosyltransferase: hisG (JCM14722_19750).
2) 1-(5-Phospho-D-ribosyl)-ATP => Phosphoribosyl-AMP. Reaction R04035. No gene is listed for this step.
3) Phosphoribosyl-AMP => 5-(5-Phospho-D-ribosylaminoformimino)-1-(5-phosphoribosyl)-imidazole-4-carboxamide. Phosphoribosyl-AMP + H2O <=> 5-(5-Phospho-D-ribosylaminoformimino)-1-(5-phosphoribosyl)-imidazole-4-carboxamide (R04037, EC 3.5.4.19). Catalysed by phosphoribosyl-AMP cyclohydrolase: hisI (JCM14722_19740).
4) 5-(5-Phospho-D-ribosylaminoformimino)-1-(5-phosphoribosyl)-imidazole-4-carboxamide <=> N-(5'-Phospho-D-1'-ribulosylformimino)-5-amino-1-(5''-phospho-D-ribosyl)-4-imidazolecarboxamide (R04640, EC 5.3.1.16). Catalysed by phosphoribosylformimino-5-aminoimidazole carboxamide ribotide isomerase: hisA (JCM14722_27560).
5) N-(5'-Phospho-D-1'-ribulosylformimino)-5-amino-1-(5''-phospho-D-ribosyl)-4-imidazolecarboxamide => D-erythro-1-(Imidazol-4-yl)glycerol 3-phosphate. N-(5'-Phospho-D-1'-ribulosylformimino)-5-amino-1-(5''-phospho-D-ribosyl)-4-imidazolecarboxamide + L-Glutamine <=> D-erythro-1-(Imidazol-4-yl)glycerol 3-phosphate + 1-(5'-Phosphoribosyl)-5-amino-4-imidazolecarboxamide + L-Glutamate (R04558, EC 4.3.2.10). Catalysed by imidazole glycerol-phosphate synthase subunit HisF: hisF (JCM14722_03980); imidazole glycerol-phosphate synthase subunit HisH: hisH (JCM14722_03970).
6) D-erythro-1-(Imidazol-4-yl)glycerol 3-phosphate => 3-(Imidazol-4-yl)-2-oxopropyl phosphate. D-erythro-1-(Imidazol-4-yl)glycerol 3-phosphate <=> 3-(Imidazol-4-yl)-2-oxopropyl phosphate + H2O (R03457, EC 4.2.1.19). Catalysed by imidazoleglycerol-phosphate dehydratase: hisB (JCM14722_27540).
7) 3-(Imidazol-4-yl)-2-oxopropyl phosphate => L-Histidinol phosphate. L-Histidinol phosphate + 2-Oxoglutarate <=> 3-(Imidazol-4-yl)-2-oxopropyl phosphate + L-Glutamate (R03243, EC 2.6.1.9). Catalysed by histidinol-phosphate aminotransferase: hisC (JCM14722_15560).
8) L-Histidinol phosphate => L-Histidinol. Reaction R03013. No gene is listed for this step.
9) L-Histidinol => L-Histidinal. L-Histidinol + NAD+ <=> L-Histidinal + NADH + H+ (R03012, EC 1.1.1.23). Catalysed by histidinol dehydrogenase: hisD (JCM14722_06760).
10) L-Histidinal => L-Histidine. L-Histidinal + H2O + NAD+ <=> L-Histidine + NADH + H+ (R01163, EC 1.1.1.23). Catalysed by histidinol dehydrogenase: hisD.

Methionine biosynthesis, aspartate => homoserine => methionine (module M00017, partly present)
1) L-Aspartate => 4-Phospho-L-aspartate. Reaction R00480 (JCM14722_01020), as in step 1 of module M00527.
2) 4-Phospho-L-aspartate => L-Aspartate 4-semialdehyde. Reaction R02291 (asd), as in step 2 of module M00527.
3) L-Aspartate 4-semialdehyde => L-Homoserine. L-Homoserine + NAD+ <=> L-Aspartate 4-semialdehyde + NADH + H+ (R01773, EC 1.1.1.3). Catalysed by homoserine dehydrogenase: hom (JCM14722_03340). Alternatively: L-Homoserine + NADP+ <=> L-Aspartate 4-semialdehyde + NADPH + H+ (R01775, EC 1.1.1.3). Catalysed by homoserine dehydrogenase: hom.
4) L-Homoserine => O-Succinyl-L-homoserine. Succinyl-CoA + L-Homoserine <=> CoA + O-Succinyl-L-homoserine (R01777, EC 2.3.1.46). Catalysed by homoserine O-acetyltransferase/O-succinyltransferase: metX (JCM14722_19420).
5) O-Succinyl-L-homoserine => L-Cystathionine. Reaction R03260. No gene is listed for this step.
6) From the product of step 3: L-Homoserine => O-Phospho-L-homoserine. Reaction R01771. No gene is listed for this step.
7) O-Phospho-L-homoserine => L-Cystathionine. Reaction R13363. No gene is listed for this step.
8) L-Cystathionine => L-Homocysteine. Reaction R01286. No gene is listed for this step.
9) L-Homocysteine => L-Methionine. 5-Methyltetrahydrofolate + L-Homocysteine <=> Tetrahydrofolate + L-Methionine (R00946, EC 2.1.1.13). Catalysed by 5-methyltetrahydrofolate--homocysteine methyltransferase: JCM14722_19590.

Shikimate pathway, phosphoenolpyruvate + erythrose-4P => chorismate (module M00022, partly present)
1) Phosphoenolpyruvate + D-Erythrose 4-phosphate => 2-Dehydro-3-deoxy-D-arabino-heptonate 7-phosphate. Reaction R01826. No gene is listed for this step.
2) 2-Dehydro-3-deoxy-D-arabino-heptonate 7-phosphate => 3-Dehydroquinate. Reaction R03083. No gene is listed for this step.
3) 3-Dehydroquinate => 3-Dehydroshikimate. 3-Dehydroquinate <=> 3-Dehydroshikimate + H2O (R03084, EC 4.2.1.10). Catalysed by 3-dehydroquinate dehydratase II: aroQ (JCM14722_01820).
4) 3-Dehydroshikimate => Shikimate. Reaction R02413. No gene is listed for this step.
5) Shikimate => Shikimate 3-phosphate. ATP + Shikimate <=> ADP + Shikimate 3-phosphate (R02412, EC 2.7.1.71). Catalysed by shikimate kinase: aroK (JCM14722_05930), aroK-2 (JCM14722_13100).
6) Shikimate 3-phosphate => 5-O-(1-Carboxyvinyl)-3-phosphoshikimate. Phosphoenolpyruvate + Shikimate 3-phosphate <=> Orthophosphate + 5-O-(1-Carboxyvinyl)-3-phosphoshikimate (R03460, EC 2.5.1.19). Catalysed by 3-phosphoshikimate 1-carboxyvinyltransferase: aroA (JCM14722_26350).
7) 5-O-(1-Carboxyvinyl)-3-phosphoshikimate => Chorismate. 5-O-(1-Carboxyvinyl)-3-phosphoshikimate <=> Chorismate + Orthophosphate (R01714, EC 4.2.3.5). Catalysed by chorismate synthase: aroC (JCM14722_05900).

Tyrosine biosynthesis, chorismate => HPP => tyrosine (module M00025, partly present)
1) Chorismate <=> Prephenate (R01715, EC 5.4.99.5). Catalysed by chorismate mutase / prephenate dehydratase: JCM14722_26360.
2) Prephenate => 3-(4-Hydroxyphenyl)pyruvate. Prephenate + NAD+ <=> 3-(4-Hydroxyphenyl)pyruvate + CO2 + NADH + H+ (R01728, EC 1.3.1.12). Catalysed by prephenate dehydrogenase: JCM14722_26340.
3) 3-(4-Hydroxyphenyl)pyruvate => L-Tyrosine. L-Tyrosine + 2-Oxoglutarate <=> 3-(4-Hydroxyphenyl)pyruvate + L-Glutamate (R00734, EC 2.6.1.1, 2.6.1.9). Catalysed by aspartate aminotransferase: aspB (JCM14722_21280); histidinol-phosphate aminotransferase: hisC; aspartate aminotransferase: JCM14722_13380.

Isoleucine biosynthesis, pyruvate => 2-oxobutanoate (module M00535, partly present)
1) Pyruvate => (R)-2-Methylmalate. Reaction R07399. No gene is listed for this step.
2) (R)-2-Methylmalate => 2-Methylmaleate. (R)-2-Methylmalate <=> 2-Methylmaleate + H2O (R03896, EC 4.2.1.35). Catalysed by 3-isopropylmalate/(R)-2-methylmalate dehydratase large subunit: leuC (JCM14722_04770); 3-isopropylmalate/(R)-2-methylmalate dehydratase small subunit: leuD (JCM14722_04760).
3) 2-Methylmaleate => D-erythro-3-Methylmalate. 2-Methylmaleate + H2O <=> D-erythro-3-Methylmalate (R03898, EC 4.2.1.35). Catalysed by 3-isopropylmalate/(R)-2-methylmalate dehydratase large subunit: leuC; 3-isopropylmalate/(R)-2-methylmalate dehydratase small subunit: leuD.
4) D-erythro-3-Methylmalate => 2-Oxobutanoate. 2-Oxobutanoate + CO2 + NADH + H+ <=> D-erythro-3-Methylmalate + NAD+ (R00994, EC 1.1.1.85). Catalysed by 3-isopropylmalate dehydrogenase: leuB (JCM14722_04750).

Serine biosynthesis, glycerate-3P => serine (module M00020, partly present)
1) 3-Phospho-D-glycerate <=> 3-Phosphonooxypyruvate. 3-Phospho-D-glycerate + NAD+ <=> 3-Phosphonooxypyruvate + NADH + H+ (R01513, EC 1.1.1.95). Catalysed by D-3-phosphoglycerate dehydrogenase / 2-oxoglutarate reductase: JCM14722_08510.
2) 3-Phosphonooxypyruvate <=> O-Phospho-L-serine. Reaction R04173. No gene is listed for this step.
3) O-Phospho-L-serine => L-Serine. O-Phospho-L-serine + H2O <=> L-Serine + Orthophosphate (R00582, EC 3.1.3.3). Catalysed by phosphoserine phosphatase: serB (JCM14722_14830).

Formaldehyde assimilation, ribulose monophosphate pathway (module M00345, partly present)
1) D-Ribulose 5-phosphate + Formaldehyde <=> D-arabino-Hex-3-ulose 6-phosphate. Reaction R05338. No gene is listed for this step.
2) D-arabino-Hex-3-ulose 6-phosphate <=> D-Fructose 6-phosphate. Reaction R05339. No gene is listed for this step.
3) D-Fructose 6-phosphate <=> D-Fructose 1,6-bisphosphate. ATP + D-Fructose 6-phosphate <=> ADP + D-Fructose 1,6-bisphosphate (R00756, EC 2.7.1.11). Catalysed by 6-phosphofructokinase 1: pfkA_1 (JCM14722_15810), pfkA_2 (JCM14722_18020).
4) D-Fructose 1,6-bisphosphate <=> D-Glyceraldehyde 3-phosphate. D-Fructose 1,6-bisphosphate <=> Glycerone phosphate + D-Glyceraldehyde 3-phosphate (R01068, EC 4.1.2.13). Catalysed by fructose-bisphosphate aldolase, class II: JCM14722_11810; fructose-bisphosphate aldolase, class I: aroA'_2 (JCM14722_16700); fructose-bisphosphate aldolase / 2-amino-3,7-dideoxy-D-threo-hept-6-ulosonate synthase: aroA'_1 (JCM14722_05550), aroA'_3 (JCM14722_26380).

Further reactions
- L-Methionine => S-Adenosyl-L-methionine. Orthophosphate + Diphosphate + S-Adenosyl-L-methionine <=> ATP + L-Methionine + H2O (R00177, EC 2.5.1.6). Catalysed by S-adenosylmethionine synthetase: metK (JCM14722_26450).
- O-Phospho-L-homoserine => L-Threonine. O-Phospho-L-homoserine + H2O <=> L-Threonine + Orthophosphate (R01466, EC 4.2.3.1). Catalysed by threonine synthase: thrC (JCM14722_06850).
- Prephenate => Phenylpyruvate. Prephenate <=> Phenylpyruvate + H2O + CO2 (R01373, EC 4.2.1.51). Catalysed by chorismate mutase / prephenate dehydratase: JCM14722_26360.
- Phenylpyruvate => L-Phenylalanine. L-Phenylalanine + 2-Oxoglutarate <=> Phenylpyruvate + L-Glutamate (R00694, EC 2.6.1.1, 2.6.1.9). Catalysed by aspartate aminotransferase: aspB; histidinol-phosphate aminotransferase: hisC; aspartate aminotransferase: JCM14722_13380.
- L-Arogenate => L-Phenylalanine. L-Arogenate <=> L-Phenylalanine + H2O + CO2 (R00691, EC 4.2.1.51). Catalysed by chorismate mutase / prephenate dehydratase: JCM14722_26360.
- D-Ribose 5-phosphate => 5-Phospho-alpha-D-ribose 1-diphosphate. ATP + D-Ribose 5-phosphate <=> AMP + 5-Phospho-alpha-D-ribose 1-diphosphate (R01049, EC 2.7.6.1). Catalysed by ribose-phosphate pyrophosphokinase: prsA (JCM14722_26110).
- Pyruvate => Oxaloacetate. ATP + Pyruvate + HCO3- <=> ADP + Orthophosphate + Oxaloacetate (R00344, EC 6.4.1.1). Catalysed by pyruvate carboxylase: JCM14722_01670.
- 3-Methyl-2-oxobutanoic acid => alpha-Isopropylmalate. alpha-Isopropylmalate + CoA <=> Acetyl-CoA + 3-Methyl-2-oxobutanoic acid + H2O (R01213, EC 2.3.3.13). Catalysed by 2-isopropylmalate synthase: JCM14722_01010, leuA (JCM14722_04780).
- alpha-Isopropylmalate => (2R,3S)-3-Isopropylmalate. (2R,3S)-3-Isopropylmalate <=> alpha-Isopropylmalate (R10170, EC 4.2.1.33). Catalysed by 3-isopropylmalate/(R)-2-methylmalate dehydratase large subunit: leuC; 3-isopropylmalate/(R)-2-methylmalate dehydratase small subunit: leuD.
- (2R,3S)-3-Isopropylmalate => 4-Methyl-2-oxopentanoate. (2R,3S)-3-Isopropylmalate + NAD+ <=> 4-Methyl-2-oxopentanoate + CO2 + NADH + H+ (R10052, EC 1.1.1.85). Catalysed by 3-isopropylmalate dehydrogenase: leuB.
- L-Aspartate <=> Oxaloacetate. L-Aspartate + 2-Oxoglutarate <=> Oxaloacetate + L-Glutamate (R00355, EC 2.6.1.1). Catalysed by aspartate aminotransferase: aspB; aspartate aminotransferase: JCM14722_13380.
- L-Aspartate => L-Asparagine. ATP + L-Aspartate + L-Glutamine + H2O <=> AMP + Diphosphate + L-Asparagine + L-Glutamate (R00578, EC 6.3.5.4). Catalysed by asparagine synthase (glutamine-hydrolysing): JCM14722_22610.
- L-Glutamate => L-Glutamine. ATP + L-Glutamate + Ammonia <=> ADP + Orthophosphate + L-Glutamine (R00253, EC 6.3.1.2). Catalysed by glutamine synthetase: glnA (JCM14722_18690), glnN (JCM14722_24060).
- L-Glutamine => L-Glutamate. 2 L-Glutamate + NADP+ <=> L-Glutamine + 2-Oxoglutarate + NADPH + H+ (R00114, EC 1.4.1.13). Catalysed by glutamate synthase (NADPH) large chain: JCM14722_05110; glutamate synthase (NADPH) small chain: gltA_2 (JCM14722_20440).
- L-Threonine <=> Glycine. L-Threonine <=> Glycine + Acetaldehyde (R00751, EC 4.1.2.48). Catalysed by threonine aldolase: ltaE (JCM14722_26650).
- Glycine <=> L-Serine. 5,10-Methylenetetrahydrofolate + Glycine + H2O <=> Tetrahydrofolate + L-Serine (R00945, EC 2.1.2.1). Catalysed by glycine hydroxymethyltransferase: glyA (JCM14722_12530).
- L-Serine => Pyruvate. L-Serine <=> Pyruvate + Ammonia (R00220, EC 4.3.1.17). Catalysed by L-serine dehydratase: JCM14722_31220.
- (S)-1-Pyrroline-5-carboxylate => L-Proline. L-Proline + NAD+ <=> (S)-1-Pyrroline-5-carboxylate + NADH + H+ (R01248, EC 1.5.1.2). Catalysed by pyrroline-5-carboxylate reductase: proC.
- O-Phospho-L-serine => L-Cysteine. O-Phospho-L-serine + Hydrogen sulfide <=> L-Cysteine + Orthophosphate (R07274, EC 2.5.1.47). Catalysed by cysteine synthase: cysK.
- L-Histidinol => L-Histidine. L-Histidinol + 2 NAD+ + H2O <=> L-Histidine + 2 NADH + 2 H+ (R01158, EC 1.1.1.23). Catalysed by histidinol dehydrogenase: hisD.
- L-Leucine <=> 4-Methyl-2-oxopentanoate. L-Leucine + 2-Oxoglutarate <=> 4-Methyl-2-oxopentanoate + L-Glutamate (R01090, EC 2.6.1.42). Catalysed by branched-chain amino acid aminotransferase: ilvE, JCM14722_04650.

Modules complete in this genome
- Lysine biosynthesis, DAP aminotransferase pathway, aspartate => lysine (M00527)
- Valine/isoleucine biosynthesis, pyruvate => valine / 2-oxobutanoate => isoleucine (M00019)
- Cysteine biosynthesis, serine => cysteine (M00021)
- Tryptophan biosynthesis, chorismate => tryptophan (M00023)
- Ornithine biosynthesis, glutamate => ornithine (M00028)
- Citrate cycle, first carbon oxidation, oxaloacetate => 2-oxoglutarate (M00010)
- Glycolysis, core module involving three-carbon compounds (M00002)
- PRPP biosynthesis, ribose-5P => PRPP (M00005)
- Pentose phosphate pathway, non-oxidative phase, fructose-6P => ribose-5P (M00007)
- Proline biosynthesis, glutamate => proline (M00015)
- Leucine biosynthesis, 2-oxoisovalerate => 2-oxoisocaproate (M00432)
- Arginine biosynthesis, ornithine => arginine (M00844)
